Biosynthesis of cofactors - Xanthomonas oryzae pv. oryzae PXO86 (part 1 of 2)
KEGG pathway xoy01240
Organism: Xanthomonas oryzae pv. oryzae PXO86 (Prokaryotes > Bacteria > other Gammaproteobacteria > Xanthomonas)
The steps and any description are KEGG's general ones. This genome's genes are matched to them by orthology.
Class: Pathway map

## Heme biosynthesis, plants and bacteria, glutamate => heme (module M00121, complete in this genome)
Step 1: L-Glutamate => L-Glutamyl-tRNA(Glu). tRNA(Glu) + L-Glutamate + ATP <=> L-Glutamyl-tRNA(Glu) + Diphosphate + AMP (R05578, EC 6.1.1.17). Catalysed by glutamyl-tRNA synthetase: gltX (AZ54_16915).
Step 2: L-Glutamyl-tRNA(Glu) => (S)-4-Amino-5-oxopentanoate. L-Glutamyl-tRNA(Glu) + NADPH + H+ <=> (S)-4-Amino-5-oxopentanoate + tRNA(Glu) + NADP+ (R04109, EC 1.2.1.70). Catalysed by glutamyl-tRNA reductase: AZ54_05655.
Step 3: (S)-4-Amino-5-oxopentanoate => 5-Aminolevulinate. 5-Aminolevulinate <=> (S)-4-Amino-5-oxopentanoate (R02272, EC 5.4.3.8). Catalysed by glutamate-1-semialdehyde 2,1-aminomutase: AZ54_18405.
Step 4: 5-Aminolevulinate => Porphobilinogen. 2 5-Aminolevulinate <=> Porphobilinogen + 2 H2O (R00036, EC 4.2.1.24). Catalysed by porphobilinogen synthase: AZ54_23125.
Step 5: Porphobilinogen => Hydroxymethylbilane. 4 Porphobilinogen + H2O <=> Hydroxymethylbilane + 4 Ammonia (R00084, EC 2.5.1.61). Catalysed by hydroxymethylbilane synthase: AZ54_03825.
Step 6: Hydroxymethylbilane => Uroporphyrinogen III. Hydroxymethylbilane <=> Uroporphyrinogen III + H2O (R03165, EC 4.2.1.75). Catalysed by uroporphyrinogen-III synthase: AZ54_03380.
Step 7: Uroporphyrinogen III => Coproporphyrinogen III. Uroporphyrinogen III <=> Coproporphyrinogen III + 4 CO2 (R03197, EC 4.1.1.37). Catalysed by uroporphyrinogen decarboxylase: hemE (AZ54_18295).
Step 8: Coproporphyrinogen III => Protoporphyrinogen IX. Coproporphyrinogen III + Oxygen <=> Protoporphyrinogen IX + 2 CO2 + 2 H2O (R03220, EC 1.3.3.3). Catalysed by coproporphyrinogen III oxidase: AZ54_02780.
Step 9: Protoporphyrinogen IX => Protoporphyrin. Protoporphyrinogen IX + 3 Acceptor <=> Protoporphyrin + 3 Reduced acceptor (R12605, EC 1.3.99.-). Catalysed by protoporphyrinogen IX oxidase: AZ54_14740.
Step 10: Protoporphyrin => Heme. Protoporphyrin + Fe2+ <=> Heme + 2 H+ (R00310, EC 4.98.1.1). Catalysed by protoporphyrin/coproporphyrin ferrochelatase: AZ54_01880.

## Riboflavin biosynthesis, plants and bacteria, GTP => riboflavin/FMN/FAD (module M00125, complete in this genome)
Step 1: GTP => 2,5-Diamino-6-(5-phospho-D-ribosylamino)pyrimidin-4(3H)-one. GTP + 4 H2O <=> Formate + 2,5-Diamino-6-(5-phospho-D-ribosylamino)pyrimidin-4(3H)-one + 2 Orthophosphate (R00425, EC 3.5.4.25). Catalysed by GTP cyclohydrolase II: AZ54_22015; 3,4-dihydroxy 2-butanone 4-phosphate synthase / GTP cyclohydrolase II: AZ54_04625.
Step 2: 2,5-Diamino-6-(5-phospho-D-ribosylamino)pyrimidin-4(3H)-one => 5-Amino-6-(5'-phosphoribosylamino)uracil. 2,5-Diamino-6-(5-phospho-D-ribosylamino)pyrimidin-4(3H)-one + H2O <=> 5-Amino-6-(5'-phosphoribosylamino)uracil + Ammonia (R03459, EC 3.5.4.26). Catalysed by diaminohydroxyphosphoribosylaminopyrimidine deaminase / 5-amino-6-(5-phosphoribosylamino)uracil reductase: ribD (AZ54_04610).
Step 3: 5-Amino-6-(5'-phosphoribosylamino)uracil => 5-Amino-6-(5'-phospho-D-ribitylamino)uracil. 5-Amino-6-(5'-phospho-D-ribitylamino)uracil + NADP+ <=> 5-Amino-6-(5'-phosphoribosylamino)uracil + NADPH + H+ (R03458, EC 1.1.1.193). Catalysed by diaminohydroxyphosphoribosylaminopyrimidine deaminase / 5-amino-6-(5-phosphoribosylamino)uracil reductase: ribD.
Step 4: 5-Amino-6-(5'-phospho-D-ribitylamino)uracil => 5-Amino-6-(1-D-ribitylamino)uracil. 5-Amino-6-(5'-phospho-D-ribitylamino)uracil + H2O <=> 5-Amino-6-(1-D-ribitylamino)uracil + Orthophosphate (R07280, EC 3.1.3.104). Catalysed by FMN hydrolase / 5-amino-6-(5-phospho-D-ribitylamino)uracil phosphatase: AZ54_22850.
Step 5: New starting compound: D-Ribulose 5-phosphate => L-3,4-Dihydroxybutan-2-one 4-phosphate. D-Ribulose 5-phosphate <=> L-3,4-Dihydroxybutan-2-one 4-phosphate + Formate (R07281, EC 4.1.99.12). Catalysed by 3,4-dihydroxy 2-butanone 4-phosphate synthase / GTP cyclohydrolase II: AZ54_04625.
Step 6: 5-Amino-6-(1-D-ribitylamino)uracil + L-3,4-Dihydroxybutan-2-one 4-phosphate => 6,7-Dimethyl-8-(D-ribityl)lumazine. 5-Amino-6-(1-D-ribitylamino)uracil + L-3,4-Dihydroxybutan-2-one 4-phosphate <=> 6,7-Dimethyl-8-(D-ribityl)lumazine + 2 H2O + Orthophosphate (R04457, EC 2.5.1.78). Catalysed by 6,7-dimethyl-8-ribityllumazine synthase: AZ54_04630.
Step 7: 6,7-Dimethyl-8-(D-ribityl)lumazine => Riboflavin. 2 6,7-Dimethyl-8-(D-ribityl)lumazine <=> Riboflavin + 5-Amino-6-(1-D-ribitylamino)uracil (R00066, EC 2.5.1.9). Catalysed by riboflavin synthase: AZ54_04620.
Step 8: Riboflavin => FMN. ATP + Riboflavin <=> ADP + FMN (R00549, EC 2.7.1.26). Catalysed by riboflavin kinase / FMN adenylyltransferase: AZ54_16300.
Step 9: FMN => FAD. ATP + FMN <=> Diphosphate + FAD (R00161, EC 2.7.7.2). Catalysed by riboflavin kinase / FMN adenylyltransferase: AZ54_16300.

## Siroheme biosynthesis, glutamyl-tRNA => siroheme (module M00846, complete in this genome)
Step 1: L-Glutamyl-tRNA(Glu) => (S)-4-Amino-5-oxopentanoate. Reaction R04109 (AZ54_05655), as in step 2 of module M00121.
Step 2: (S)-4-Amino-5-oxopentanoate => 5-Aminolevulinate. Reaction R02272 (AZ54_18405), as in step 3 of module M00121.
Step 3: 5-Aminolevulinate => Porphobilinogen. Reaction R00036 (AZ54_23125), as in step 4 of module M00121.
Step 4: Porphobilinogen => Hydroxymethylbilane. Reaction R00084 (AZ54_03825), as in step 5 of module M00121.
Step 5: Hydroxymethylbilane => Uroporphyrinogen III. Reaction R03165 (AZ54_03380), as in step 6 of module M00121.
Step 6: Uroporphyrinogen III => Precorrin 2. 2 S-Adenosyl-L-methionine + Uroporphyrinogen III <=> 2 S-Adenosyl-L-homocysteine + Precorrin 2 (R03194, EC 2.1.1.107). Catalysed by uroporphyrin-III C-methyltransferase / precorrin-2 dehydrogenase / sirohydrochlorin ferrochelatase: AZ54_06780; uroporphyrin-III C-methyltransferase: AZ54_03385.
Step 7: Precorrin 2 => Sirohydrochlorin. Precorrin 2 + NAD+ <=> Sirohydrochlorin + NADH + H+ (R03947, EC 1.3.1.76). Catalysed by uroporphyrin-III C-methyltransferase / precorrin-2 dehydrogenase / sirohydrochlorin ferrochelatase: AZ54_06780; precorrin-2 dehydrogenase: AZ54_08465.
Step 8: Sirohydrochlorin => Siroheme. Siroheme + 2 H+ <=> Fe2+ + Sirohydrochlorin (R02864, EC 4.99.1.4). Catalysed by uroporphyrin-III C-methyltransferase / precorrin-2 dehydrogenase / sirohydrochlorin ferrochelatase: AZ54_06780.

## Tetrahydrofolate biosynthesis, GTP => THF (module M00126, complete in this genome)
Step 1: GTP => Formamidopyrimidine nucleoside triphosphate. GTP + H2O <=> Formamidopyrimidine nucleoside triphosphate (R00428, EC 3.5.4.16). Catalysed by GTP cyclohydrolase IA: AZ54_24255; GTP cyclohydrolase IB: AZ54_13045.
Step 2: Formamidopyrimidine nucleoside triphosphate => 2,5-Diaminopyrimidine nucleoside triphosphate. Formamidopyrimidine nucleoside triphosphate + H2O <=> 2,5-Diaminopyrimidine nucleoside triphosphate + Formate (R05046, EC 3.5.4.16). Catalysed by GTP cyclohydrolase IA: AZ54_24255; GTP cyclohydrolase IB: AZ54_13045.
Step 3: 2,5-Diaminopyrimidine nucleoside triphosphate <=> 2,5-Diamino-6-(5'-triphosphoryl-3',4'-trihydroxy-2'-oxopentyl)-amino-4-oxopyrimidine (R05048, EC 3.5.4.16). Catalysed by GTP cyclohydrolase IA: AZ54_24255; GTP cyclohydrolase IB: AZ54_13045.
Step 4: 2,5-Diamino-6-(5'-triphosphoryl-3',4'-trihydroxy-2'-oxopentyl)-amino-4-oxopyrimidine => 7,8-Dihydroneopterin 3'-triphosphate. 7,8-Dihydroneopterin 3'-triphosphate + H2O <=> 2,5-Diamino-6-(5'-triphosphoryl-3',4'-trihydroxy-2'-oxopentyl)-amino-4-oxopyrimidine (R04639, EC 3.5.4.16). Catalysed by GTP cyclohydrolase IA: AZ54_24255; GTP cyclohydrolase IB: AZ54_13045.
Step 5: 7,8-Dihydroneopterin 3'-triphosphate => Dihydroneopterin phosphate. Reaction R04638. No gene is listed for this step.
Step 6: Dihydroneopterin phosphate => 7,8-Dihydroneopterin. Reaction R04621. No gene is listed for this step.
Alternative to steps 5-6: 7,8-Dihydroneopterin 3'-triphosphate => 7,8-Dihydroneopterin. 7,8-Dihydroneopterin 3'-triphosphate + 3 H2O <=> 7,8-Dihydroneopterin + 3 Orthophosphate (R04620, EC 3.1.3.1). Catalysed by alkaline phosphatase: AZ54_07345; alkaline phosphatase D: AZ54_24015, AZ54_24020.
Step 7: 7,8-Dihydroneopterin => 6-(Hydroxymethyl)-7,8-dihydropterin. 7,8-Dihydroneopterin <=> Glycolaldehyde + 6-(Hydroxymethyl)-7,8-dihydropterin (R03504, EC 4.1.2.25). Catalysed by 7,8-dihydroneopterin aldolase/epimerase/oxygenase: folB (AZ54_03165).
Step 8: 6-(Hydroxymethyl)-7,8-dihydropterin => 6-Hydroxymethyl-7,8-dihydropterin diphosphate. ATP + 6-(Hydroxymethyl)-7,8-dihydropterin <=> AMP + 6-Hydroxymethyl-7,8-dihydropterin diphosphate (R03503, EC 2.7.6.3). Catalysed by 2-amino-4-hydroxy-6-hydroxymethyldihydropteridine diphosphokinase: AZ54_04220, AZ54_13025.
Step 9: From the product of step 7: 6-(Hydroxymethyl)-7,8-dihydropterin => Dihydropteroate. 6-(Hydroxymethyl)-7,8-dihydropterin + 4-Aminobenzoate <=> Dihydropteroate + H2O (R03066, EC 2.5.1.15). Catalysed by dihydropteroate synthase: AZ54_09250.
Step 10: From the product of step 8: 6-Hydroxymethyl-7,8-dihydropterin diphosphate => Dihydropteroate. 6-Hydroxymethyl-7,8-dihydropterin diphosphate + 4-Aminobenzoate <=> Diphosphate + Dihydropteroate (R03067, EC 2.5.1.15). Catalysed by dihydropteroate synthase: AZ54_09250.
Step 11: Dihydropteroate => Dihydrofolate. ATP + Dihydropteroate + L-Glutamate <=> ADP + Orthophosphate + Dihydrofolate (R02237, EC 6.3.2.12, 6.3.2.17). Catalysed by dihydrofolate synthase / folylpolyglutamate synthase: AZ54_19605.
Step 12: Dihydrofolate <=> Tetrahydrofolate. Tetrahydrofolate + NAD+ <=> Dihydrofolate + NADH + H+ (R00936, EC 1.5.1.3). Catalysed by dihydrofolate reductase: AZ54_05145. Alternatively: Tetrahydrofolate + NADP+ <=> Dihydrofolate + NADPH + H+ (R00939, EC 1.5.1.3). Catalysed by dihydrofolate reductase: AZ54_05145.

## Pyrimidine ribonucleotide biosynthesis, UMP => UDP/UTP,CDP/CTP (module M00052, complete in this genome)
Step 1: UMP <=> UDP. ATP + UMP <=> ADP + UDP (R00158, EC 2.7.4.22). Catalysed by uridylate kinase: pyrH (AZ54_14620).
Step 2: UDP <=> UTP. ATP + UDP <=> ADP + UTP (R00156, EC 2.7.4.6). Catalysed by nucleoside-diphosphate kinase: AZ54_11470.
Step 3: UTP => CTP. ATP + UTP + Ammonia <=> ADP + Orthophosphate + CTP (R00571, EC 6.3.4.2). Catalysed by CTP synthase: pyrG (AZ54_09165). Alternatively: ATP + UTP + L-Glutamine + H2O <=> ADP + Orthophosphate + CTP + L-Glutamate (R00573, EC 6.3.4.2). Catalysed by CTP synthase: pyrG.
Step 4: CTP <=> CDP. ATP + CDP <=> ADP + CTP (R00570, EC 2.7.4.6). Catalysed by nucleoside-diphosphate kinase: AZ54_11470.

## Pantothenate biosynthesis, valine/L-aspartate => pantothenate (module M00119, complete in this genome)
Step 1: L-Valine <=> 3-Methyl-2-oxobutanoic acid. L-Valine + 2-Oxoglutarate <=> 3-Methyl-2-oxobutanoic acid + L-Glutamate (R01214, EC 2.6.1.42). Catalysed by branched-chain amino acid aminotransferase: AZ54_05570.
Step 2: 3-Methyl-2-oxobutanoic acid => 2-Dehydropantoate. 5,10-Methylenetetrahydrofolate + 3-Methyl-2-oxobutanoic acid + H2O <=> Tetrahydrofolate + 2-Dehydropantoate (R01226, EC 2.1.2.11). Catalysed by 3-methyl-2-oxobutanoate hydroxymethyltransferase: AZ54_13020.
Step 3: 2-Dehydropantoate => (R)-Pantoate. (R)-Pantoate + NADP+ <=> 2-Dehydropantoate + NADPH + H+ (R02472, EC 1.1.1.169). Catalysed by 2-dehydropantoate 2-reductase: AZ54_23240.
Step 4: New starting compound: L-Aspartate => beta-Alanine. L-Aspartate <=> beta-Alanine + CO2 (R00489, EC 4.1.1.11). Catalysed by aspartate 1-decarboxylase: AZ54_13010.
Step 5: (R)-Pantoate + beta-Alanine => Pantothenate. ATP + (R)-Pantoate + beta-Alanine <=> AMP + Diphosphate + Pantothenate (R02473, EC 6.3.2.1). Catalysed by pantoate--beta-alanine ligase: panC (AZ54_13015).

## Coenzyme A biosynthesis, pantothenate => CoA (module M00120, complete in this genome)
Step 1: Pantothenate => D-4'-Phosphopantothenate. ATP + Pantothenate <=> ADP + D-4'-Phosphopantothenate (R03018, EC 2.7.1.33). Catalysed by type III pantothenate kinase: AZ54_22970.
Step 2: D-4'-Phosphopantothenate => (R)-4'-Phosphopantothenoyl-L-cysteine. CTP + D-4'-Phosphopantothenate + L-Cysteine <=> CMP + Diphosphate + (R)-4'-Phosphopantothenoyl-L-cysteine (R04231, EC 6.3.2.5). Catalysed by phosphopantothenoylcysteine decarboxylase / phosphopantothenate---cysteine ligase: AZ54_22580.
Step 3: (R)-4'-Phosphopantothenoyl-L-cysteine => Pantetheine 4'-phosphate. (R)-4'-Phosphopantothenoyl-L-cysteine <=> Pantetheine 4'-phosphate + CO2 (R03269, EC 4.1.1.36). Catalysed by phosphopantothenoylcysteine decarboxylase / phosphopantothenate---cysteine ligase: AZ54_22580.
Step 4: Pantetheine 4'-phosphate => Dephospho-CoA. ATP + Pantetheine 4'-phosphate <=> Diphosphate + Dephospho-CoA (R03035, EC 2.7.7.3). Catalysed by pantetheine-phosphate adenylyltransferase: AZ54_13800.
Step 5: Dephospho-CoA => CoA. ATP + Dephospho-CoA <=> ADP + CoA (R00130, EC 2.7.1.24). Catalysed by dephospho-CoA kinase: AZ54_16530.

## Biotin biosynthesis, pimeloyl-ACP/CoA => biotin (module M00123, complete in this genome)
Step 1: Pimeloyl-[acyl-carrier protein] => 8-Amino-7-oxononanoate. Pimeloyl-[acyl-carrier protein] + L-Alanine <=> 8-Amino-7-oxononanoate + Acyl-carrier protein + CO2 (R10124, EC 2.3.1.47). Catalysed by 8-amino-7-oxononanoate synthase: AZ54_22810.
Step 2: New starting compound: Pimeloyl-CoA => 8-Amino-7-oxononanoate. Pimeloyl-CoA + L-Alanine <=> 8-Amino-7-oxononanoate + CoA + CO2 (R03210, EC 2.3.1.47). Catalysed by 8-amino-7-oxononanoate synthase: AZ54_22810.
Step 3: 8-Amino-7-oxononanoate => 7,8-Diaminononanoate. S-Adenosyl-L-methionine + 8-Amino-7-oxononanoate <=> S-Adenosyl-4-methylthio-2-oxobutanoate + 7,8-Diaminononanoate (R03231, EC 2.6.1.62). Catalysed by adenosylmethionine---8-amino-7-oxononanoate aminotransferase: AZ54_15575.
Step 4: 7,8-Diaminononanoate => Dethiobiotin. ATP + 7,8-Diaminononanoate + CO2 <=> ADP + Orthophosphate + Dethiobiotin (R03182, EC 6.3.3.3). Catalysed by dethiobiotin synthetase: AZ54_20970.
Step 5: Dethiobiotin => Biotin. Dethiobiotin + Sulfur donor + 2 S-Adenosyl-L-methionine + 2 e- + 2 H+ <=> Biotin + 2 L-Methionine + 2 5'-Deoxyadenosine (R01078, EC 2.8.1.6). Catalysed by biotin synthase: AZ54_22815.

## Molybdenum cofactor biosynthesis, GTP => molybdenum cofactor (module M00880, complete in this genome)
Step 1: GTP => (8S)-3',8-Cyclo-7,8-dihydroguanosine 5'-triphosphate. GTP + S-Adenosyl-L-methionine + Reduced acceptor <=> (8S)-3',8-Cyclo-7,8-dihydroguanosine 5'-triphosphate + 5'-Deoxyadenosine + L-Methionine + Acceptor (R09394, EC 4.1.99.22). Catalysed by GTP 3',8-cyclase: AZ54_19240.
Step 2: (8S)-3',8-Cyclo-7,8-dihydroguanosine 5'-triphosphate => Precursor Z. (8S)-3',8-Cyclo-7,8-dihydroguanosine 5'-triphosphate + H2O <=> Precursor Z + Diphosphate (R11372, EC 4.6.1.17). Catalysed by cyclic pyranopterin monophosphate synthase: AZ54_19230.
Step 3: Precursor Z => Molybdopterin. Precursor Z + 2 Thiocarboxy-[sulfur-carrier protein] <=> Molybdopterin + 2 Sulfur-carrier protein (R09395, EC 2.8.1.12). Catalysed by molybdopterin synthase catalytic subunit: AZ54_19220.
Step 4: Molybdopterin => Adenylated molybdopterin. ATP + Molybdopterin <=> Diphosphate + Adenylated molybdopterin (R09726, EC 2.7.7.75). Catalysed by molybdopterin adenylyltransferase: AZ54_05640.
Step 5: Adenylated molybdopterin => Molybdoenzyme molybdenum cofactor. Adenylated molybdopterin + Molybdate <=> Molybdoenzyme molybdenum cofactor + AMP + H2O (R09735, EC 2.10.1.1). Catalysed by molybdopterin molybdotransferase: AZ54_08425, AZ54_11505.

## Adenine ribonucleotide biosynthesis, IMP => ADP,ATP (module M00049, complete in this genome)
Step 1: IMP => N6-(1,2-Dicarboxyethyl)-AMP. GTP + IMP + L-Aspartate <=> GDP + Orthophosphate + N6-(1,2-Dicarboxyethyl)-AMP (R01135, EC 6.3.4.4). Catalysed by adenylosuccinate synthase: AZ54_20240.
Step 2: N6-(1,2-Dicarboxyethyl)-AMP => AMP. N6-(1,2-Dicarboxyethyl)-AMP <=> Fumarate + AMP (R01083, EC 4.3.2.2). Catalysed by adenylosuccinate lyase: AZ54_14235.
Step 3: AMP => ADP. ATP + AMP <=> 2 ADP (R00127, EC 2.7.4.3). Catalysed by adenylate kinase: AZ54_20010.
Step 4: ADP => ATP. ATP + NDP <=> ADP + Nucleoside triphosphate (R00331, EC 2.7.4.6). Catalysed by nucleoside-diphosphate kinase: AZ54_11470.

## Lipoic acid biosynthesis, plants and bacteria, octanoyl-ACP => dihydrolipoyl-E2/H (module M00881, complete in this genome)
Step 1: Octanoyl-[acp] => [Lipoyl-carrier protein E2]-N6-octanoyl-L-lysine. Octanoyl-[acp] + Lipoyl-carrier protein E2 <=> [Lipoyl-carrier protein E2]-N6-octanoyl-L-lysine + Acyl-carrier protein (R12427, EC 2.3.1.181). Catalysed by lipoyl(octanoyl) transferase: AZ54_04125.
Step 2: [Lipoyl-carrier protein E2]-N6-octanoyl-L-lysine => Enzyme N6-(dihydrolipoyl)lysine. [Lipoyl-carrier protein E2]-N6-octanoyl-L-lysine + [Fe-S] cluster scaffold protein carrying a [4Fe-4S]2+ cluster + 2 S-Adenosyl-L-methionine + 2 Reduced [2Fe-2S] ferredoxin + 8 H+ <=> Enzyme N6-(dihydrolipoyl)lysine + [Fe-S] cluster scaffold protein + 2 Hydrogen sulfide + 4 Fe2+ + 2 L-Methionine + 2 5'-Deoxyadenosine + 2 Oxidized [2Fe-2S] ferredoxin (R12423, EC 2.8.1.8). Catalysed by lipoyl synthase: AZ54_04130.
Step 3: From the substrate of step 1: Octanoyl-[acp] => [Glycine cleavage system H]-N6-octanoyl-L-lysine. Octanoyl-[acp] + Glycine cleavage system H <=> [Glycine cleavage system H]-N6-octanoyl-L-lysine + Acyl-carrier protein (R12428, EC 2.3.1.181). Catalysed by lipoyl(octanoyl) transferase: AZ54_04125.
Step 4: [Glycine cleavage system H]-N6-octanoyl-L-lysine => Dihydrolipoylprotein. [Glycine cleavage system H]-N6-octanoyl-L-lysine + [Fe-S] cluster scaffold protein carrying a [4Fe-4S]2+ cluster + 2 S-Adenosyl-L-methionine + 2 Reduced [2Fe-2S] ferredoxin + 8 H+ <=> Dihydrolipoylprotein + [Fe-S] cluster scaffold protein + 2 Hydrogen sulfide + 4 Fe2+ + 2 L-Methionine + 2 5'-Deoxyadenosine + 2 Oxidized [2Fe-2S] ferredoxin (R12424, EC 2.8.1.8). Catalysed by lipoyl synthase: AZ54_04130.

## Glutathione biosynthesis, glutamate => glutathione (module M00118, complete in this genome)
Step 1: L-Glutamate => gamma-L-Glutamyl-L-cysteine. ATP + L-Glutamate + L-Cysteine <=> ADP + Orthophosphate + gamma-L-Glutamyl-L-cysteine (R00894, EC 6.3.2.2). Catalysed by glutamate---cysteine ligase: AZ54_04465, AZ54_04485.
Step 2: gamma-L-Glutamyl-L-cysteine => Glutathione. ATP + gamma-L-Glutamyl-L-cysteine + Glycine <=> ADP + Orthophosphate + Glutathione (R00497, EC 6.3.2.3). Catalysed by glutathione synthase: AZ54_15775.

## Pimeloyl-ACP biosynthesis, BioC-BioH pathway, malonyl-ACP => pimeloyl-ACP (module M00572, partly present)
Step 1: Malonyl-[acyl-carrier protein] => Malonyl-[acp] methyl ester. S-Adenosyl-L-methionine + Malonyl-[acyl-carrier protein] <=> S-Adenosyl-L-homocysteine + Malonyl-[acp] methyl ester (R09543, EC 2.1.1.197). Catalysed by malonyl-CoA O-methyltransferase: AZ54_01125, AZ54_09055.
Step 2: Malonyl-[acp] methyl ester => 3-Ketoglutaryl-[acp] methyl ester. Malonyl-[acp] methyl ester + Malonyl-[acyl-carrier protein] <=> 3-Ketoglutaryl-[acp] methyl ester + CO2 + Acyl-carrier protein (R10115, EC 2.3.1.179, 2.3.1.41). Catalysed by 3-oxoacyl-[acyl-carrier-protein] synthase I: AZ54_21000, AZ54_22765; 3-oxoacyl-[acyl-carrier-protein] synthase II: AZ54_20400.
Step 3: 3-Ketoglutaryl-[acp] methyl ester => 3-Hydroxyglutaryl-[acp] methyl ester. 3-Ketoglutaryl-[acp] methyl ester + NADPH + H+ <=> 3-Hydroxyglutaryl-[acp] methyl ester + NADP+ (R10116, EC 1.1.1.100). Catalysed by 3-oxoacyl-[acyl-carrier protein] reductase: AZ54_01130, AZ54_20410, AZ54_22790.
Step 4: 3-Hydroxyglutaryl-[acp] methyl ester => Enoylglutaryl-[acp] methyl ester. 3-Hydroxyglutaryl-[acp] methyl ester <=> Enoylglutaryl-[acp] methyl ester + H2O (R10117, EC 4.2.1.59). Catalysed by 3-hydroxyacyl-[acyl-carrier-protein] dehydratase: AZ54_14660.
Step 5: Enoylglutaryl-[acp] methyl ester => Glutaryl-[acp] methyl ester. Reaction R10118. No gene is listed for this step.
Step 6: Glutaryl-[acp] methyl ester => 3-Ketopimeloyl-[acp] methyl ester. Glutaryl-[acp] methyl ester + Malonyl-[acyl-carrier protein] <=> 3-Ketopimeloyl-[acp] methyl ester + CO2 + Acyl-carrier protein (R10119, EC 2.3.1.179, 2.3.1.41). Catalysed by 3-oxoacyl-[acyl-carrier-protein] synthase I: AZ54_21000, AZ54_22765; 3-oxoacyl-[acyl-carrier-protein] synthase II: AZ54_20400.
Step 7: 3-Ketopimeloyl-[acp] methyl ester => 3-Hydroxypimeloyl-[acp] methyl ester. 3-Ketopimeloyl-[acp] methyl ester + NADPH + H+ <=> 3-Hydroxypimeloyl-[acp] methyl ester + NADP+ (R10120, EC 1.1.1.100). Catalysed by 3-oxoacyl-[acyl-carrier protein] reductase: AZ54_01130, AZ54_20410, AZ54_22790.
Step 8: 3-Hydroxypimeloyl-[acp] methyl ester => Enoylpimeloyl-[acp] methyl ester. 3-Hydroxypimeloyl-[acp] methyl ester <=> Enoylpimeloyl-[acp] methyl ester + H2O (R10121, EC 4.2.1.59). Catalysed by 3-hydroxyacyl-[acyl-carrier-protein] dehydratase: AZ54_14660.
Step 9: Enoylpimeloyl-[acp] methyl ester => Pimeloyl-[acyl-carrier protein] methyl ester. Reaction R10122. No gene is listed for this step.
